Histidine metabolism in Escherichia coli (genome 562.46747)
Subsystem of BiGGr 562_46747, a genome-scale metabolic model of Escherichia coli (genome 562.46747). It holds 8 reactions and 9 genes.
The model file names no subsystems; reactions are grouped by the subsystem or pathway that their identifiers have in BiGG, VMH, KEGG or MetaCyc, so a group may be only a fragment of its pathway.

1. histidinol dehydrogenase (HISTD), EC 1.1.1.23
   H2O + L-histidinol(1+) + 2 NAD(1-) → 3 hydron + L-histidine zwitterion + 2 NADH(2-)  (cytosol)
   Genes: ELIBEJHI_01887

2. phosphoribosylpyrophosphate synthetase (PRPPS), EC 2.7.6.1
   ATP(4-) + D-ribofuranose 5-phosphate(2-) ⇌ adenosine 5'-monophosphate(2-) + hydron + 5-O-phosphonato-alpha-D-ribofuranosyl diphosphate(5-)  (cytosol)
   Genes: ELIBEJHI_03005

3. ATP phosphoribosyltransferase (ATPPRT), EC 2.4.2.17
   ATP(4-) + 5-O-phosphonato-alpha-D-ribofuranosyl diphosphate(5-) → diphosphate(3-) + 1-(5-phospho-beta-D-ribosyl)-ATP(6-)  (cytosol)
   Genes: ELIBEJHI_01888

4. phosphoribosyl-ATP pyrophosphatase (PRATPP), EC 3.6.1.31
   H2O + 1-(5-phospho-beta-D-ribosyl)-ATP(6-) → hydron + diphosphate(3-) + 1-(5-phosphonato-beta-D-ribosyl)-5'-AMP(4-)  (cytosol)
   Genes: ELIBEJHI_01881

5. 1-(5-phosphoribosyl)-5-[(5-phosphoribosylamino)methylideneamino)imidazole-4-carboxamide isomerase (PRMICI), EC 5.3.1.16
   1-(5-phospho-beta-D-ribosyl)-5-[(5-phospho-beta-D-ribosylamino)methylideneamino]imidazole-4-carboxamide(4-) ⇌ 5-[(5-phospho-1-deoxy-D-ribulos-1-ylimino)methylamino]-1-(5-phospho-beta-D-ribosyl)imidazole-4-carboxamide(4-)  (cytosol)
   Genes: ELIBEJHI_01883

6. Imidazole-glycerol-3-phosphate synthase (IG3PS), EC 2.4.2.-, 4.1.3.-, 4.3.2.
   L-glutamine + 5-[(5-phospho-1-deoxy-D-ribulos-1-ylimino)methylamino]-1-(5-phospho-beta-D-ribosyl)imidazole-4-carboxamide(4-) → 5-amino-1-(5-phospho-D-ribosyl)imidazole-4-carboxamide(2-) + D-erythro-1-(imidazol-4-yl)glycerol 3-phosphate(2-) + L-glutamate(1-) + hydron  (cytosol)
   Genes: ELIBEJHI_01884 and ELIBEJHI_01882

7. imidazoleglycerol-phosphate dehydratase (IGPDH), EC 4.2.1.19
   D-erythro-1-(imidazol-4-yl)glycerol 3-phosphate(2-) → H2O + 3-(imidazol-4-yl)-2-oxopropyl phosphate(2-)  (cytosol)
   Genes: ELIBEJHI_01885

8. histidinol-phosphate transaminase (HSTPT), EC 2.6.1.9
   L-glutamate(1-) + 3-(imidazol-4-yl)-2-oxopropyl phosphate(2-) → 2-oxoglutarate(2-) + L-histidinol phosphate(1-)  (cytosol)
   Genes: ELIBEJHI_01886